One subsystem of Model Exported from COBRA Toolbox (emilpaulitz/PCM), a genome-scale metabolic model of an organism or community that the file does not name: 30 reactions and 10 genes.

1. L-tyrosine:tRNA(Tyr) ligase (AMP-forming)
   Adenosine 5-triphosphate + L-Tyrosine + tRNA(Tyr) -> Adenosine 5-monophosphate + Diphosphate, Pyrophosphate + L-Tyrosyl-tRNA(Tyr)  (chloroplast)
   Genes: ATZin9_3G11770
   Note: Imported from aragem model, gpr from Uniprot

2. L-Cysteine:tRNA(Cys) ligase (AMP-forming) (reversible)
   Adenosine 5-monophosphate + Diphosphate, Pyrophosphate + L-Cysteinyl-tRNA(Cys) -> Adenosine 5-triphosphate + Cysteine + tRNA(Cys)  (chloroplast)
   Genes: ATZin9_2G31360

3. L-alanine:tRNA(Ala) ligase (AMP-forming)
   Adenosine 5-triphosphate + L-Alanine + tRNA(Ala) -> Adenosine 5-monophosphate + Diphosphate, Pyrophosphate + L-Alanyl-tRNA  (chloroplast)
   Note: Imported from aragem model, gpr from Uniprot

4. L-glutamine:tRNA(Gln) ligase (AMP-forming) (reversible)
   Adenosine 5-monophosphate + Diphosphate, Pyrophosphate + Glutaminyl-tRNA -> Adenosine 5-triphosphate + Glutamine + tRNA(Gln)  (chloroplast)

5. L-arginine:tRNA(Arg) ligase (AMP-forming)
   Adenosine 5-triphosphate + L-Arginine + tRNA(Arg) -> Adenosine 5-monophosphate + Diphosphate, Pyrophosphate + L-Arginyl-tRNA(Arg)  (chloroplast)
   Note: Imported from aragem model, gpr from Uniprot

6. L-histidine:tRNA(His) ligase (AMP-forming) (reversible)
   Adenosine 5-monophosphate + Diphosphate, Pyrophosphate + L-Histidyl-tRNA(His) -> Adenosine 5-triphosphate + L-Histidine + tRNA(His)  (chloroplast)

7. L-asparagine:tRNA(Asn) ligase (AMP-forming)
   Adenosine 5-triphosphate + L-Asparagine + tRNA(Asn) -> Adenosine 5-monophosphate + Diphosphate, Pyrophosphate + L-Asparaginyl-tRNA(Asn)  (chloroplast)
   Genes: ATZin9_4G25210
   Note: Imported from aragem model, gpr from Uniprot

8. L-Isoleucine:tRNA(Ile) ligase (AMP-forming) (reversible)
   Adenosine 5-monophosphate + Diphosphate, Pyrophosphate + L-Isoleucyl-tRNA(Ile) -> Adenosine 5-triphosphate + L-Isoleucine + tRNA(Ile)  (chloroplast)
   Genes: ATZin9_5G47730

9. L-Cysteine:tRNA(Cys) ligase (AMP-forming)
   Adenosine 5-triphosphate + Cysteine + tRNA(Cys) -> Adenosine 5-monophosphate + Diphosphate, Pyrophosphate + L-Cysteinyl-tRNA(Cys)  (chloroplast)
   Genes: ATZin9_2G31360

10. L-leucine:tRNA(Leu) ligase (AMP-forming) (reversible)
   Adenosine 5-monophosphate + Diphosphate, Pyrophosphate + L-Leucyl-tRNA -> Adenosine 5-triphosphate + L-Leucine + tRNA(Leu)  (chloroplast)

11. L-glutamine:tRNA(Gln) ligase (AMP-forming)
   Adenosine 5-triphosphate + Glutamine + tRNA(Gln) -> Adenosine 5-monophosphate + Diphosphate, Pyrophosphate + Glutaminyl-tRNA  (chloroplast)

12. L-Methionine:tRNAMet ligase (AMP-forming) (reversible)
   Adenosine 5-monophosphate + Diphosphate, Pyrophosphate + L-Methionyl-tRNA -> Adenosine 5-triphosphate + L-Methionine + tRNA(Met)  (chloroplast)
   Genes: ATZin9_3G50650

13. glycine:tRNA(Gly) ligase (AMP-forming)
   Adenosine 5-triphosphate + Glycine + tRNA(Gly) -> Adenosine 5-monophosphate + Diphosphate, Pyrophosphate + Glycyl-tRNA(Gly)  (chloroplast)
   Genes: ATZin9_3G43640
   Note: Imported from aragem model, gpr from Uniprot

14. L-phenylalanine:tRNA(Ala) ligase (AMP-forming) (reversible)
   Adenosine 5-monophosphate + Diphosphate, Pyrophosphate + L-Phenylalanyl-tRNA(Phe) -> Adenosine 5-triphosphate + tRNA(Phe) + Phenylalanine  (chloroplast)

15. L-histidine:tRNA(His) ligase (AMP-forming)
   Adenosine 5-triphosphate + L-Histidine + tRNA(His) -> Adenosine 5-monophosphate + Diphosphate, Pyrophosphate + L-Histidyl-tRNA(His)  (chloroplast)

16. L-threonine:tRNA(Thr) ligase (AMP-forming) (reversible)
   Adenosine 5-monophosphate + Diphosphate, Pyrophosphate + L-Threonyl-tRNA(Thr) -> Adenosine 5-triphosphate + L-Threonine + tRNA(Thr)  (chloroplast)

17. L-Isoleucine:tRNA(Ile) ligase (AMP-forming)
   Adenosine 5-triphosphate + L-Isoleucine + tRNA(Ile) -> Adenosine 5-monophosphate + Diphosphate, Pyrophosphate + L-Isoleucyl-tRNA(Ile)  (chloroplast)
   Genes: ATZin9_5G47730

18. L-Tryptophan -tRNA(Trp) ligase (AMP-forming) (reversible)
   Adenosine 5-monophosphate + Diphosphate, Pyrophosphate + L-Tryptophanyl-tRNA(Trp) -> Adenosine 5-triphosphate + L-Tryptophan + tRNA(Trp)  (chloroplast)
   Genes: ATZin9_2G26440

19. L-leucine:tRNA(Leu) ligase (AMP-forming)
   Adenosine 5-triphosphate + L-Leucine + tRNA(Leu) -> Adenosine 5-monophosphate + Diphosphate, Pyrophosphate + L-Leucyl-tRNA  (chloroplast)

20. L-Valine:tRNAVal ligase (AMP-forming) (reversible)
   Adenosine 5-monophosphate + Diphosphate, Pyrophosphate + L-Valyl-tRNA(Val) -> Adenosine 5-triphosphate + L-Valine + tRNA(Val)  (chloroplast)
   Genes: ATZin9_5G24390

21. L-lysine:tRNALys ligase (AMP-forming)
   Adenosine 5-triphosphate + tRNA(Lys) + Lysine -> Adenosine 5-monophosphate + Diphosphate, Pyrophosphate + L-Lysyl-tRNA  (chloroplast)
   Note: Imported from aragem model, gpr from Uniprot

22. L-Methionine:tRNAMet ligase (AMP-forming)
   Adenosine 5-triphosphate + L-Methionine + tRNA(Met) -> Adenosine 5-monophosphate + Diphosphate, Pyrophosphate + L-Methionyl-tRNA  (chloroplast)
   Genes: ATZin9_3G50650

23. L-phenylalanine:tRNA(Ala) ligase (AMP-forming)
   Adenosine 5-triphosphate + tRNA(Phe) + Phenylalanine -> Adenosine 5-monophosphate + Diphosphate, Pyrophosphate + L-Phenylalanyl-tRNA(Phe)  (chloroplast)

24. L-proline:tRNA(Pro) ligase (AMP-forming)
   Adenosine 5-triphosphate + L-Proline + tRNA(Pro) -> Adenosine 5-monophosphate + Diphosphate, Pyrophosphate + L-Prolyl-tRNA(Pro)  (chloroplast)
   Genes: ATZin9_5G50980
   Note: Imported from aragem model, gpr from Uniprot

25. L-serine:tRNA(Ser) ligase (AMP-forming)
   Adenosine 5-triphosphate + tRNA(Ser) + Serine -> Adenosine 5-monophosphate + Diphosphate, Pyrophosphate + L-Seryl-tRNA(Ser)  (chloroplast)
   Note: Imported from aragem model, gpr from Uniprot

26. L-threonine:tRNA(Thr) ligase (AMP-forming)
   Adenosine 5-triphosphate + L-Threonine + tRNA(Thr) -> Adenosine 5-monophosphate + Diphosphate, Pyrophosphate + L-Threonyl-tRNA(Thr)  (chloroplast)

27. L-Tryptophan -tRNA(Trp) ligase (AMP-forming)
   Adenosine 5-triphosphate + L-Tryptophan + tRNA(Trp) -> Adenosine 5-monophosphate + Diphosphate, Pyrophosphate + L-Tryptophanyl-tRNA(Trp)  (chloroplast)
   Genes: ATZin9_2G26440

28. L-Valine:tRNAVal ligase (AMP-forming)
   Adenosine 5-triphosphate + L-Valine + tRNA(Val) -> Adenosine 5-monophosphate + Diphosphate, Pyrophosphate + L-Valyl-tRNA(Val)  (chloroplast)
   Genes: ATZin9_5G24390

29. L-aspartate:tRNA(Asp) ligase (AMP-forming)
   Adenosine 5-triphosphate + Aspartate + tRNA(Asp) -> Adenosine 5-monophosphate + Diphosphate, Pyrophosphate + L-Aspartyl-tRNA(Asp)  (chloroplast)
   Note: Imported from aragem model, gpr from Uniprot

30. Glu-tRNA(Gln):L-glutamine amido-ligase (ADP-forming)
   Adenosine 5-diphosphate + Orthophosphate + Glutamate + 2 H+, proton + Glutaminyl-tRNA -> H2O, water + Adenosine 5-triphosphate + Glutamine + L-Glutamyl-tRNA(Gln)  (chloroplast)
   Genes: ATZin9_3G34560
   Note: Evidence and GPR from Uniprot or BRENDA

Subsystem: Aminoacyl-tRNA biosynthesis